A KEGG organism pathway
Organism: Brenneria rubrifaciens (Prokaryotes > Bacteria > Enterobacteria > Brenneria)
Genes are placed on KEGG's reference pathway by orthology. The organism may not use every step.

Reaction sequence 1
(1) Pyruvate => (S)-2-Acetolactate. (S)-2-Acetolactate + CO2 <=> 2 Pyruvate (R00226, EC 2.2.1.6). Catalysed by acetolactate synthase I/II/III large subunit: EH207_07715, EH207_14230, EH207_14325, EH207_16260; acetolactate synthase I/III small subunit: ilvN (EH207_14225), EH207_14330; acetolactate synthase II small subunit: EH207_16255.
(2) (S)-2-Acetolactate <=> 3-Hydroxy-3-methyl-2-oxobutanoic acid (R05071, EC 1.1.1.86). Catalysed by ketol-acid reductoisomerase: EH207_16220.
(3) 3-Hydroxy-3-methyl-2-oxobutanoic acid => (R)-2,3-Dihydroxy-3-methylbutanoate. (R)-2,3-Dihydroxy-3-methylbutanoate + NADP+ <=> 3-Hydroxy-3-methyl-2-oxobutanoic acid + NADPH + H+ (R04440, EC 1.1.1.86). Catalysed by ketol-acid reductoisomerase: EH207_16220.
- Alternative to steps 2-3: (S)-2-Acetolactate => (R)-2,3-Dihydroxy-3-methylbutanoate. (R)-2,3-Dihydroxy-3-methylbutanoate + NADP+ <=> (S)-2-Acetolactate + NADPH + H+ (R04439, EC 1.1.1.86). Catalysed by ketol-acid reductoisomerase: EH207_16220.
(4) (R)-2,3-Dihydroxy-3-methylbutanoate => 3-Methyl-2-oxobutanoic acid. (R)-2,3-Dihydroxy-3-methylbutanoate <=> 3-Methyl-2-oxobutanoic acid + H2O (R04441, EC 4.2.1.9). Catalysed by dihydroxy-acid dehydratase: EH207_16245.
(5) 3-Methyl-2-oxobutanoic acid <=> L-Valine. L-Valine + 2-Oxoglutarate <=> 3-Methyl-2-oxobutanoic acid + L-Glutamate (R01214, EC 2.6.1.42). Catalysed by branched-chain amino acid aminotransferase: EH207_16250.
(6) New starting compound: 2-Oxobutanoate => (S)-2-Aceto-2-hydroxybutanoate. Pyruvate + 2-Oxobutanoate <=> (S)-2-Aceto-2-hydroxybutanoate + CO2 (R08648, EC 2.2.1.6). Catalysed by acetolactate synthase I/II/III large subunit: EH207_07715, EH207_14230, EH207_14325, EH207_16260; acetolactate synthase I/III small subunit: ilvN, EH207_14330; acetolactate synthase II small subunit: EH207_16255.
(7) (S)-2-Aceto-2-hydroxybutanoate <=> (R)-3-Hydroxy-3-methyl-2-oxopentanoate (R05069, EC 1.1.1.86). Catalysed by ketol-acid reductoisomerase: EH207_16220.
(8) (R)-3-Hydroxy-3-methyl-2-oxopentanoate => (R)-2,3-Dihydroxy-3-methylpentanoate. (R)-2,3-Dihydroxy-3-methylpentanoate + NADP+ <=> (R)-3-Hydroxy-3-methyl-2-oxopentanoate + NADPH + H+ (R05068, EC 1.1.1.86). Catalysed by ketol-acid reductoisomerase: EH207_16220.
(9) (R)-2,3-Dihydroxy-3-methylpentanoate => (S)-3-Methyl-2-oxopentanoic acid. (R)-2,3-Dihydroxy-3-methylpentanoate <=> (S)-3-Methyl-2-oxopentanoic acid + H2O (R05070, EC 4.2.1.9). Catalysed by dihydroxy-acid dehydratase: EH207_16245.
(10) (S)-3-Methyl-2-oxopentanoic acid <=> L-Isoleucine. L-Isoleucine + 2-Oxoglutarate <=> (S)-3-Methyl-2-oxopentanoic acid + L-Glutamate (R02199, EC 2.6.1.42). Catalysed by branched-chain amino acid aminotransferase: EH207_16250.

Reaction sequence 2
(1) Oxaloacetate + Acetyl-CoA => Citrate. Citrate + CoA <=> Acetyl-CoA + H2O + Oxaloacetate (R00351, EC 2.3.3.1). Catalysed by citrate synthase: EH207_00360, EH207_05555.
(2) Citrate => Isocitrate. Citrate <=> cis-Aconitate + H2O (R01325, EC 4.2.1.3). Catalysed by aconitate hydratase 2 / 2-methylisocitrate dehydratase: acnB (EH207_13995); aconitate hydratase A / 2-methylisocitrate dehydratase: acnA (EH207_07965). Then: Isocitrate <=> cis-Aconitate + H2O (R01900, EC 4.2.1.3). Catalysed by aconitate hydratase 2 / 2-methylisocitrate dehydratase: acnB; aconitate hydratase A / 2-methylisocitrate dehydratase: acnA. Alternatively: Citrate <=> Isocitrate (R01324, EC 4.2.1.3). Catalysed by aconitate hydratase 2 / 2-methylisocitrate dehydratase: acnB; aconitate hydratase A / 2-methylisocitrate dehydratase: acnA.
(3) Isocitrate => 2-Oxoglutarate. Isocitrate + NADP+ <=> Oxalosuccinate + NADPH + H+ (R01899, EC 1.1.1.42). Catalysed by isocitrate dehydrogenase: EH207_09555. Then: Oxalosuccinate <=> 2-Oxoglutarate + CO2 (R00268, EC 1.1.1.42). Catalysed by isocitrate dehydrogenase: EH207_09555. Alternatively: Isocitrate + NADP+ <=> 2-Oxoglutarate + CO2 + NADPH + H+ (R00267, EC 1.1.1.42). Catalysed by isocitrate dehydrogenase: EH207_09555.

Reaction sequence 3
(1) L-Glutamate => N-Acetyl-L-glutamate. Acetyl-CoA + L-Glutamate <=> CoA + N-Acetyl-L-glutamate (R00259, EC 2.3.1.1). Catalysed by amino-acid N-acetyltransferase: EH207_03620.
(2) N-Acetyl-L-glutamate => N-Acetyl-L-glutamate 5-phosphate. ATP + N-Acetyl-L-glutamate <=> ADP + N-Acetyl-L-glutamate 5-phosphate (R02649, EC 2.7.2.8). Catalysed by acetylglutamate kinase: argB (EH207_15225).
(3) N-Acetyl-L-glutamate 5-phosphate => N-Acetyl-L-glutamate 5-semialdehyde. N-Acetyl-L-glutamate 5-semialdehyde + Orthophosphate + NADP+ <=> N-Acetyl-L-glutamate 5-phosphate + NADPH + H+ (R03443, EC 1.2.1.38). Catalysed by N-acetyl-gamma-glutamyl-phosphate reductase: EH207_15230.
(4) N-Acetyl-L-glutamate 5-semialdehyde => N-Acetylornithine. N-Acetylornithine + 2-Oxoglutarate <=> N-Acetyl-L-glutamate 5-semialdehyde + L-Glutamate (R02283, EC 2.6.1.11). Catalysed by acetylornithine/N-succinyldiaminopimelate aminotransferase: EH207_00520.
(5) N-Acetylornithine => L-Ornithine. N-Acetylornithine + H2O <=> Acetate + L-Ornithine (R00669, EC 3.5.1.16). Catalysed by acetylornithine deacetylase: EH207_15235.

Reaction sequence 4
(1) 3-Methyl-2-oxobutanoic acid + Acetyl-CoA => alpha-Isopropylmalate. alpha-Isopropylmalate + CoA <=> Acetyl-CoA + 3-Methyl-2-oxobutanoic acid + H2O (R01213, EC 2.3.3.13). Catalysed by 2-isopropylmalate synthase: EH207_14240.
(2) alpha-Isopropylmalate => (2R,3S)-3-Isopropylmalate. alpha-Isopropylmalate <=> 2-Isopropylmaleate + H2O (R03968, EC 4.2.1.33). Catalysed by 3-isopropylmalate/(R)-2-methylmalate dehydratase large subunit: leuC (EH207_14250); 3-isopropylmalate/(R)-2-methylmalate dehydratase small subunit: leuD (EH207_14255). Then: (2R,3S)-3-Isopropylmalate <=> 2-Isopropylmaleate + H2O (R04001, EC 4.2.1.33). Catalysed by 3-isopropylmalate/(R)-2-methylmalate dehydratase large subunit: leuC; 3-isopropylmalate/(R)-2-methylmalate dehydratase small subunit: leuD.
(3) (2R,3S)-3-Isopropylmalate => 4-Methyl-2-oxopentanoate. (2R,3S)-3-Isopropylmalate + NAD+ <=> (2S)-2-Isopropyl-3-oxosuccinate + NADH + H+ (R04426, EC 1.1.1.85). Catalysed by 3-isopropylmalate dehydrogenase: leuB (EH207_14245). Then: 4-Methyl-2-oxopentanoate + CO2 <=> (2S)-2-Isopropyl-3-oxosuccinate (R01652). Non-enzymatic.

Reaction sequence 5
(1) Pyruvate + Thiamin diphosphate => 2-(alpha-Hydroxyethyl)thiamine diphosphate. Pyruvate + Thiamin diphosphate <=> 2-(alpha-Hydroxyethyl)thiamine diphosphate + CO2 (R00014, EC 1.2.4.1, 2.2.1.6). Catalysed by pyruvate dehydrogenase E1 component: aceE (EH207_14045); acetolactate synthase I/II/III large subunit: EH207_07715, EH207_14230, EH207_14325, EH207_16260; acetolactate synthase I/III small subunit: ilvN, EH207_14330; acetolactate synthase II small subunit: EH207_16255.
(2) 2-(alpha-Hydroxyethyl)thiamine diphosphate + Enzyme N6-(lipoyl)lysine <=> [Dihydrolipoyllysine-residue acetyltransferase] S-acetyldihydrolipoyllysine + Thiamin diphosphate (R03270, EC 1.2.4.1). Catalysed by pyruvate dehydrogenase E1 component: aceE.
(3) [Dihydrolipoyllysine-residue acetyltransferase] S-acetyldihydrolipoyllysine => Acetyl-CoA + Enzyme N6-(dihydrolipoyl)lysine. Acetyl-CoA + Enzyme N6-(dihydrolipoyl)lysine <=> CoA + [Dihydrolipoyllysine-residue acetyltransferase] S-acetyldihydrolipoyllysine (R02569, EC 2.3.1.12). Catalysed by pyruvate dehydrogenase E2 component (dihydrolipoyllysine-residue acetyltransferase): EH207_03385, EH207_14040.
- Alternative to steps 1-3: Pyruvate => Acetyl-CoA. Pyruvate + CoA + NAD+ <=> Acetyl-CoA + CO2 + NADH + H+ (R00209, EC 1.2.1.104). Catalysed by pyruvate dehydrogenase E1 component: aceE; dihydrolipoyl dehydrogenase: lpdA (EH207_03380), lpdA (EH207_14035); pyruvate dehydrogenase E2 component (dihydrolipoyllysine-residue acetyltransferase): EH207_03385, EH207_14040. Alternatively: 2 Reduced ferredoxin + Acetyl-CoA + CO2 + 2 H+ <=> 2 Oxidized ferredoxin + Pyruvate + CoA (R01196, EC 1.2.7.1). Catalysed by pyruvate-ferredoxin/flavodoxin oxidoreductase: nifJ (EH207_02955). Alternatively: Pyruvate + CoA + Oxidized flavodoxin <=> Acetyl-CoA + CO2 + Reduced flavodoxin (R10866, EC 1.2.8.1). Catalysed by pyruvate-ferredoxin/flavodoxin oxidoreductase: nifJ.
(4) Enzyme N6-(dihydrolipoyl)lysine => Enzyme N6-(lipoyl)lysine. Enzyme N6-(dihydrolipoyl)lysine + NAD+ <=> Enzyme N6-(lipoyl)lysine + NADH + H+ (R07618, EC 1.8.1.4). Catalysed by dihydrolipoyl dehydrogenase: lpdA.

Reaction sequence 6 (genes listed for only part of it)
(1) Pyruvate => (R)-2-Methylmalate. Reaction R07399. No gene is listed for this step.
(2) (R)-2-Methylmalate => 2-Methylmaleate. (R)-2-Methylmalate <=> 2-Methylmaleate + H2O (R03896, EC 4.2.1.35). Catalysed by 3-isopropylmalate/(R)-2-methylmalate dehydratase large subunit: leuC; 3-isopropylmalate/(R)-2-methylmalate dehydratase small subunit: leuD.
(3) 2-Methylmaleate => D-erythro-3-Methylmalate. 2-Methylmaleate + H2O <=> D-erythro-3-Methylmalate (R03898, EC 4.2.1.35). Catalysed by 3-isopropylmalate/(R)-2-methylmalate dehydratase large subunit: leuC; 3-isopropylmalate/(R)-2-methylmalate dehydratase small subunit: leuD.
(4) D-erythro-3-Methylmalate => 2-Oxobutanoate. 2-Oxobutanoate + CO2 + NADH + H+ <=> D-erythro-3-Methylmalate + NAD+ (R00994, EC 1.1.1.85). Catalysed by 3-isopropylmalate dehydrogenase: leuB.

Further reactions
- L-Aspartate => 4-Phospho-L-aspartate. ATP + L-Aspartate <=> ADP + 4-Phospho-L-aspartate (R00480, EC 2.7.2.4). Catalysed by aspartate kinase: lysC (EH207_15075).
- 4-Phospho-L-aspartate => L-Aspartate 4-semialdehyde. L-Aspartate 4-semialdehyde + Orthophosphate + NADP+ <=> 4-Phospho-L-aspartate + NADPH + H+ (R02291, EC 1.2.1.11). Catalysed by aspartate-semialdehyde dehydrogenase: asd (EH207_15935).
- 2-Oxoglutarate <=> L-Glutamate. L-Alanine + 2-Oxoglutarate <=> Pyruvate + L-Glutamate (R00258, EC 2.6.1.2). Catalysed by alanine-synthesizing transaminase: EH207_11825.
- Links 2-Oxoglutarate + L-Phenylalanine and L-Glutamate + Phenylpyruvate. L-Phenylalanine + 2-Oxoglutarate <=> Phenylpyruvate + L-Glutamate (R00694, EC 2.6.1.1). Catalysed by aspartate aminotransferase: EH207_14835; aspartate aminotransferase: EH207_09935.
- Links 2-Oxoglutarate + L-Tyrosine and L-Glutamate + 3-(4-Hydroxyphenyl)pyruvate. L-Tyrosine + 2-Oxoglutarate <=> 3-(4-Hydroxyphenyl)pyruvate + L-Glutamate (R00734, EC 2.6.1.1). Catalysed by aspartate aminotransferase: EH207_14835; aspartate aminotransferase: EH207_09935.
- 2-Oxoglutarate => Succinyl-CoA. 2-Oxoglutarate + CoA + NAD+ <=> Succinyl-CoA + CO2 + NADH + H+ (R08549, EC 1.2.1.105). Catalysed by 2-oxoglutarate dehydrogenase E1 component: sucA (EH207_05580); dihydrolipoyl dehydrogenase: lpdA; 2-oxoglutarate dehydrogenase E2 component (dihydrolipoamide succinyltransferase): odhB (EH207_05585).
- 2-Oxoadipate => Glutaryl-CoA. 2-Oxoadipate + CoA + NAD+ <=> Glutaryl-CoA + CO2 + NADH + H+ (R01933, EC 1.2.1.-). Catalysed by dihydrolipoyl dehydrogenase: lpdA; 2-oxoglutarate dehydrogenase E2 component (dihydrolipoamide succinyltransferase): odhB.
- 3-Methyl-2-oxobutanoic acid => 2-Methylpropanoyl-CoA. 3-Methyl-2-oxobutanoic acid + CoA + NAD+ <=> 2-Methylpropanoyl-CoA + CO2 + NADH + H+ (R01210, EC 1.2.1.25). Catalysed by dihydrolipoyl dehydrogenase: lpdA.
- 2-Oxobutanoate <=> (S)-2-Aminobutanoate. (S)-2-Aminobutanoate + 2-Oxoglutarate <=> 2-Oxobutanoate + L-Glutamate (R10991, EC 2.6.1.42). Catalysed by branched-chain amino acid aminotransferase: EH207_16250.
- (S)-3-Methyl-2-oxopentanoic acid => (S)-2-Methylbutanoyl-CoA. (S)-3-Methyl-2-oxopentanoic acid + CoA + NAD+ <=> (S)-2-Methylbutanoyl-CoA + CO2 + NADH + H+ (R03171, EC 1.2.1.25). Catalysed by dihydrolipoyl dehydrogenase: lpdA.
- Oxaloacetate <=> L-Aspartate. L-Aspartate + 2-Oxoglutarate <=> Oxaloacetate + L-Glutamate (R00355, EC 2.6.1.1). Catalysed by aspartate aminotransferase: EH207_14835; aspartate aminotransferase: EH207_09935.
- alpha-Isopropylmalate => (2R,3S)-3-Isopropylmalate. (2R,3S)-3-Isopropylmalate <=> alpha-Isopropylmalate (R10170, EC 4.2.1.33). Catalysed by 3-isopropylmalate/(R)-2-methylmalate dehydratase large subunit: leuC; 3-isopropylmalate/(R)-2-methylmalate dehydratase small subunit: leuD.
- (2R,3S)-3-Isopropylmalate => 4-Methyl-2-oxopentanoate. (2R,3S)-3-Isopropylmalate + NAD+ <=> 4-Methyl-2-oxopentanoate + CO2 + NADH + H+ (R10052, EC 1.1.1.85). Catalysed by 3-isopropylmalate dehydrogenase: leuB.
- 4-Methyl-2-oxopentanoate <=> L-Leucine. L-Leucine + 2-Oxoglutarate <=> 4-Methyl-2-oxopentanoate + L-Glutamate (R01090, EC 2.6.1.42). Catalysed by branched-chain amino acid aminotransferase: EH207_16250.
- 4-Methyl-2-oxopentanoate => 3-Methylbutanoyl-CoA. 4-Methyl-2-oxopentanoate + CoA + NAD+ <=> 3-Methylbutanoyl-CoA + CO2 + NADH + H+ (R01651, EC 1.2.1.25). Catalysed by dihydrolipoyl dehydrogenase: lpdA.
- 2-(2'-Methylthio)ethylmalic acid <=> 3-(2'-Methylthio)ethylmalic acid (R08620, EC 4.2.1.170). Catalysed by 3-isopropylmalate/(R)-2-methylmalate dehydratase large subunit: leuC.
- Links 2-Oxo-5-methylthiopentanoic acid and Homomethionine. 2-Oxo-5-methylthiopentanoic acid + L-Amino acid <=> Homomethionine + 2-Oxo acid (R08622, EC 2.6.1.-). Catalysed by branched-chain amino acid aminotransferase: EH207_16250.
- 2-(3'-Methylthio)propylmalic acid <=> 3-(3'-Methylthio)propylmalic acid (R08624, EC 4.2.1.170). Catalysed by 3-isopropylmalate/(R)-2-methylmalate dehydratase large subunit: leuC.
- Links 2-Oxo-6-methylthiohexanoic acid and Dihomomethionine. 2-Oxo-6-methylthiohexanoic acid + L-Amino acid <=> Dihomomethionine + 2-Oxo acid (R08626, EC 2.6.1.-). Catalysed by branched-chain amino acid aminotransferase: EH207_16250.
- 2-(4'-Methylthio)butylmalic acid <=> 3-(4'-Methylthio)butylmalic acid (R08628, EC 4.2.1.170). Catalysed by 3-isopropylmalate/(R)-2-methylmalate dehydratase large subunit: leuC.
- 2-(5'-Methylthio)pentylmalic acid <=> 3-(5'-Methylthio)pentylmalic acid (R08634, EC 4.2.1.170). Catalysed by 3-isopropylmalate/(R)-2-methylmalate dehydratase large subunit: leuC.
- 2-(6'-Methylthio)hexylmalic acid <=> 3-(6'-Methylthio)hexylmalic acid (R08641, EC 4.2.1.170). Catalysed by 3-isopropylmalate/(R)-2-methylmalate dehydratase large subunit: leuC.
- 2-(7'-Methylthio)heptylmalic acid <=> 3-(7'-Methylthio)heptylmalic acid (R08645, EC 4.2.1.170). Catalysed by 3-isopropylmalate/(R)-2-methylmalate dehydratase large subunit: leuC.

Name of this pathway: 2-Oxocarboxylic acid metabolism - Brenneria rubrifaciens
KEGG pathway brb01210
Class: Pathway map

Modules complete in this genome
- Valine/isoleucine biosynthesis, pyruvate => valine / 2-oxobutanoate => isoleucine (M00019)
- Ornithine biosynthesis, glutamate => ornithine (M00028)
- Citrate cycle, first carbon oxidation, oxaloacetate => 2-oxoglutarate (M00010)
- Citrate cycle, second carbon oxidation, 2-oxoglutarate => oxaloacetate (M00011)
- Leucine biosynthesis, 2-oxoisovalerate => 2-oxoisocaproate (M00432)
- Pyruvate oxidation, pyruvate => acetyl-CoA (M00307)
